Cardiolipin Biosynthesis CL(20:5(5Z,8Z,11Z,14Z,17Z)/16:0/22:5(7Z,10Z,13Z,16Z,19Z)/22:6(4Z,7Z,10Z,13Z,16Z,19Z)) (SMP0233811)

Organism: Homo sapiens
Category: Metabolite Pathway / Metabolic

Summary
Cardiolipin (CL) is an important component of the inner mitochondrial membrane where it constitutes about 20% of the total lipid composition. It is essential for the optimal function of numerous enzymes that are involved in mitochondrial energy metabolism (Wikipedia). Cardiolipin biosynthesis occurs mainly in the mitochondria, but there also exists an alternative synthesis route for CDP-diacylglycerol that takes place in the endoplasmic reticulum. This second route may supplement this pathway. All membrane-localized enzymes are coloured dark green in the image. First, dihydroxyacetone phosphate (or glycerone phosphate) from glycolysis is used by the cytosolic enzyme glycerol-3-phosphate dehydrogenase [NAD(+)] to synthesize sn-glycerol 3-phosphate. Second, the mitochondrial outer membrane enzyme glycerol-3-phosphate acyltransferase esterifies an acyl-group to the sn-1 position of sn-glycerol 3-phosphate to form 1-acyl-sn-glycerol 3-phosphate (lysophosphatidic acid or LPA). Third, the enzyme 1-acyl-sn-glycerol-3-phosphate acyltransferase converts LPA into phosphatidic acid (PA or 1,2-diacyl-sn-glycerol 3-phosphate) by esterifying an acyl-group to the sn-2 position of the glycerol backbone. PA is then transferred to the inner mitochondrial membrane to continue cardiolipin synthesis. Fourth, magnesium-dependent phosphatidate cytidylyltransferase catalyzes the conversion of PA into CDP-diacylglycerol. Fifth, CDP-diacylglycerol--glycerol-3-phosphate 3-phosphatidyltransferase synthesizes phosphatidylglycerophosphate (PGP). Sixth, phosphatidylglycerophosphatase and protein-tyrosine phosphatase dephosphorylates PGP to form phosphatidylglycerol (PG). Last, cardiolipin synthase catalyzes the synthesis of cardiolipin by transferring a phosphatidyl group from a second CDP-diacylglycerol to PG. It requires a divalent metal cation cofactor.

Proteins
Glycerol-3-phosphate dehydrogenase [NAD(+)], cytoplasmic (GPD1, P21695); 1-Acyl-sn-glycerol-3-phosphate acyltransferase epsilon (AGPAT5, Q9NUQ2); Phosphatidate cytidylyltransferase 2 (CDS2, O95674); CDP-diacylglycerol--glycerol-3-phosphate 3-phosphatidyltransferase, mitochondrial (PGS1, Q32NB8); Phosphatidylglycerophosphatase and protein-tyrosine phosphatase 1 (PTPMT1, Q8WUK0); Cardiolipin synthase (CRLS1, Q9UJA2); Glycerol-3-phosphate acyltransferase

Genes in the diagram
GPAM

Metabolites
CDP-DG(22:5(7Z,10Z,13Z,16Z,19Z)/22:6(4Z,7Z,10Z,13Z,16Z,19Z)); Coenzyme A; Cytidine monophosphate; Cytidine triphosphate; Dihydroxyacetone phosphate; Eicosapentaenoyl-CoA; Glycerol 3-phosphate; Hydrogen Ion; LysoPA(20:5(5Z,8Z,11Z,14Z,17Z)/0:0); NAD; NADH; PA(20:5(5Z,8Z,11Z,14Z,17Z)/16:0); PG(16:0/16:0); Phosphate; Pyrophosphate; Water

Reactions among these elements
1. Dihydroxyacetone phosphate + NADH => Glycerol 3-phosphate + NAD; catalysed by Glycerol-3-phosphate dehydrogenase [NAD(+)], cytoplasmic (GPD1)
2. Eicosapentaenoyl-CoA + Glycerol 3-phosphate => Coenzyme A + LysoPA(20:5(5Z,8Z,11Z,14Z,17Z)/0:0); catalysed by Glycerol-3-phosphate acyltransferase (GPAM)

References
PMID 16678169, PMID 21173190, PMID 22409430, PMID 18238778, PMID 16460752, PMID 24549054, PMID 7772607, PMID 14702039, PMID 17974005